Cardiolipin Biosynthesis CL(8:0/10:0/10:0/i-18:0) (SMP0304143)

Organism: Mus musculus
Category: Metabolite Pathway / Metabolic

Summary:
Cardiolipin (CL) is an important component of the inner mitochondrial membrane where it constitutes about 20% of the total lipid composition. It is essential for the optimal function of numerous enzymes that are involved in mitochondrial energy metabolism (Wikipedia). Cardiolipin biosynthesis occurs mainly in the mitochondria, but there also exists an alternative synthesis route for CDP-diacylglycerol that takes place in the endoplasmic reticulum. This second route may supplement this pathway. All membrane-localized enzymes are coloured dark green in the image. First, dihydroxyacetone phosphate (or glycerone phosphate) from glycolysis is used by the cytosolic enzyme glycerol-3-phosphate dehydrogenase [NAD(+)] to synthesize sn-glycerol 3-phosphate. Second, the mitochondrial outer membrane enzyme glycerol-3-phosphate acyltransferase esterifies an acyl-group to the sn-1 position of sn-glycerol 3-phosphate to form 1-acyl-sn-glycerol 3-phosphate (lysophosphatidic acid or LPA). Third, the enzyme 1-acyl-sn-glycerol-3-phosphate acyltransferase converts LPA into phosphatidic acid (PA or 1,2-diacyl-sn-glycerol 3-phosphate) by esterifying an acyl-group to the sn-2 position of the glycerol backbone. PA is then transferred to the inner mitochondrial membrane to continue cardiolipin synthesis. Fourth, magnesium-dependent phosphatidate cytidylyltransferase catalyzes the conversion of PA into CDP-diacylglycerol. Fifth, CDP-diacylglycerol--glycerol-3-phosphate 3-phosphatidyltransferase synthesizes phosphatidylglycerophosphate (PGP). Sixth, phosphatidylglycerophosphatase and protein-tyrosine phosphatase dephosphorylates PGP to form phosphatidylglycerol (PG). Last, cardiolipin synthase catalyzes the synthesis of cardiolipin by transferring a phosphatidyl group from a second CDP-diacylglycerol to PG. It requires a divalent metal cation cofactor.

References:
PMID 3027100, PMID 3755721, PMID 3015943, PMID 1721057, PMID 16682971, PMID 16141072